A KEGG organism pathway
Organism: Ralstonia pickettii 12D (Prokaryotes > Bacteria > Betaproteobacteria > Ralstonia) (part 3 of 3)
Genes are placed on KEGG's reference pathway by orthology. The organism may not use every step.

## Further reactions
* Thiosulfate <=> Sulfite. Thiosulfate + Cyanide ion <=> Sulfite + Thiocyanate (R01931, EC 2.8.1.1). Catalysed by thiosulfate/3-mercaptopyruvate sulfurtransferase: Rpic12D_2038.
* D-Glucose 1-phosphate <=> UDP-glucose. UTP + D-Glucose 1-phosphate <=> Diphosphate + UDP-glucose (R00289, EC 2.7.7.9). Catalysed by UTP--glucose-1-phosphate uridylyltransferase: Rpic12D_2049, Rpic12D_3899.
* UDP-glucose <=> UDP-glucuronate. UDP-glucose + H2O + 2 NAD+ <=> UDP-glucuronate + 2 NADH + 2 H+ (R00286, EC 1.1.1.22). Catalysed by UDPglucose 6-dehydrogenase: Rpic12D_0578, Rpic12D_0854.
* O-Phospho-L-serine <=> L-Serine. O-Phospho-L-serine + H2O <=> L-Serine + Orthophosphate (R00582, EC 3.1.3.3). Catalysed by phosphoserine phosphatase: Rpic12D_1577.
* (R)-Lactate <=> Pyruvate. (R)-Lactate + NAD+ <=> Pyruvate + NADH + H+ (R00704, EC 1.1.1.28). Catalysed by D-lactate dehydrogenase: Rpic12D_3060.
* Ethanol <=> Acetaldehyde. Ethanol + NAD+ <=> Acetaldehyde + NADH + H+ (R00754, EC 1.1.1.1). Catalysed by S-(hydroxymethyl)glutathione dehydrogenase / alcohol dehydrogenase: Rpic12D_0522; alcohol dehydrogenase, propanol-preferring: Rpic12D_4570.
* D-Fructose 1-phosphate <=> Glycerone phosphate. D-Fructose 1-phosphate <=> Glycerone phosphate + D-Glyceraldehyde (R02568, EC 4.1.2.13). Catalysed by fructose-bisphosphate aldolase, class II: Rpic12D_0480.
* alpha-D-Glucose <=> beta-D-Glucose (R01602, EC 5.1.3.3). Catalysed by aldose 1-epimerase: Rpic12D_1015, Rpic12D_2583, Rpic12D_4184.
* D-Glucono-1,5-lactone <=> D-Gluconic acid. D-Glucono-1,5-lactone + H2O <=> D-Gluconic acid (R01519, EC 3.1.1.17). Catalysed by gluconolactonase: Rpic12D_4098, Rpic12D_4154.
* beta-D-Glucose <=> beta-D-Glucose 6-phosphate. ATP + beta-D-Glucose <=> ADP + beta-D-Glucose 6-phosphate (R01600, EC 2.7.1.2). Catalysed by glucokinase: Rpic12D_3788.
* alpha-D-Glucose <=> alpha-D-Glucose 6-phosphate. ATP + alpha-D-Glucose <=> ADP + alpha-D-Glucose 6-phosphate (R01786, EC 2.7.1.2). Catalysed by glucokinase: Rpic12D_3788.
* D-Glucose 1-phosphate <=> alpha-D-Glucose 6-phosphate (R00959, EC 5.4.2.2). Catalysed by phosphomannomutase / phosphoglucomutase: Rpic12D_0600.
* Butanal <=> Butanoyl-CoA. Butanal + CoA + NAD+ <=> Butanoyl-CoA + NADH + H+ (R01172, EC 1.2.1.10, 1.2.1.87). Catalysed by acetaldehyde/propanal dehydrogenase: Rpic12D_3542.
* Butanoyl-CoA <=> Crotonoyl-CoA. Butanoyl-CoA + FAD <=> FADH2 + Crotonoyl-CoA (R01175, EC 1.3.8.1). Catalysed by butyryl-CoA dehydrogenase: Rpic12D_0132.
* Benzoyl phosphate <=> Benzoate. Benzoyl phosphate + H2O <=> Benzoate + Orthophosphate (R01421, EC 3.6.1.7). Catalysed by acylphosphatase: Rpic12D_3245.
* Pyridoxine <=> Pyridoxal. Pyridoxine + NADP+ <=> Pyridoxal + NADPH + H+ (R01708, EC 1.1.1.65). Catalysed by pyridoxine 4-dehydrogenase: Rpic12D_3775.
* Pyridoxamine <=> Pyridoxal. Pyridoxamine + H2O + Oxygen <=> Pyridoxal + Ammonia + Hydrogen peroxide (R01710, EC 1.4.3.5). Catalysed by pyridoxamine 5'-phosphate oxidase: Rpic12D_0787.
* Pyridoxine <=> Pyridoxal. Pyridoxine + Oxygen <=> Pyridoxal + Hydrogen peroxide (R01711, EC 1.4.3.5). Catalysed by pyridoxamine 5'-phosphate oxidase: Rpic12D_0787.
* L-Homoserine <=> O-Phospho-L-homoserine. ATP + L-Homoserine <=> ADP + O-Phospho-L-homoserine (R01771, EC 2.7.1.39). Catalysed by homoserine kinase type II: Rpic12D_2045.
* O-Phospho-L-homoserine <=> L-Threonine. O-Phospho-L-homoserine + H2O <=> L-Threonine + Orthophosphate (R01466, EC 4.2.3.1). Catalysed by threonine synthase: Rpic12D_1264.
* L-Threonine <=> Glycine. L-Threonine <=> Glycine + Acetaldehyde (R00751, EC 4.1.2.48). Catalysed by threonine aldolase: Rpic12D_0824.
* L-Homoserine <=> L-Aspartate 4-semialdehyde. L-Homoserine + NAD+ <=> L-Aspartate 4-semialdehyde + NADH + H+ (R01773, EC 1.1.1.3). Catalysed by homoserine dehydrogenase: Rpic12D_1263.
* L-Homoserine <=> L-Aspartate 4-semialdehyde. L-Homoserine + NADP+ <=> L-Aspartate 4-semialdehyde + NADPH + H+ (R01775, EC 1.1.1.3). Catalysed by homoserine dehydrogenase: Rpic12D_1263.
* L-Homoserine <=> O-Succinyl-L-homoserine. Succinyl-CoA + L-Homoserine <=> CoA + O-Succinyl-L-homoserine (R01777, EC 2.3.1.46). Catalysed by homoserine O-acetyltransferase/O-succinyltransferase: Rpic12D_3400.
* 2,4-Diketo-3-deoxy-L-fuconate <=> (S)-Lactate. 2,4-Diketo-3-deoxy-L-fuconate + H2O <=> (S)-Lactate + Pyruvate (R10691, EC 3.7.1.26). Catalysed by 2,4-didehydro-3-deoxy-L-rhamnonate hydrolase: Rpic12D_4131.
* epsilon-Caprolactone <=> 6-Hydroxyhexanoic acid. epsilon-Caprolactone + H2O <=> 6-Hydroxyhexanoic acid (R03751, EC 3.1.1.17). Catalysed by gluconolactonase: Rpic12D_4098, Rpic12D_4154.
* N-Succinyl-LL-2,6-diaminoheptanedioate <=> LL-2,6-Diaminoheptanedioate. N-Succinyl-LL-2,6-diaminoheptanedioate + H2O <=> Succinate + LL-2,6-Diaminoheptanedioate (R02734, EC 3.5.1.18). Catalysed by succinyl-diaminopimelate desuccinylase: Rpic12D_1327.
* LL-2,6-Diaminoheptanedioate <=> meso-2,6-Diaminoheptanedioate (R02735, EC 5.1.1.7). Catalysed by diaminopimelate epimerase: Rpic12D_0033.
* meso-2,6-Diaminoheptanedioate <=> L-Lysine. meso-2,6-Diaminoheptanedioate <=> L-Lysine + CO2 (R00451, EC 4.1.1.20). Catalysed by diaminopimelate decarboxylase: Rpic12D_2910.
* D-Fructose <=> D-Fructose 1-phosphate. Protein N(pi)-phospho-L-histidine + D-Fructose <=> Protein histidine + D-Fructose 1-phosphate (R03232, EC 2.7.1.202). Catalysed by fructose PTS system EIIBC or EIIC component: Rpic12D_2745.
* 2-Carboxy-2,5-dihydro-5-oxofuran-2-acetate <=> 3-Carboxy-cis,cis-muconate (R03307, EC 5.5.1.2). Catalysed by 3-carboxy-cis,cis-muconate cycloisomerase: Rpic12D_2063.
* 2-Carboxy-2,5-dihydro-5-oxofuran-2-acetate <=> 2-Oxo-2,3-dihydrofuran-5-acetate. 2-Carboxy-2,5-dihydro-5-oxofuran-2-acetate <=> 2-Oxo-2,3-dihydrofuran-5-acetate + CO2 (R03470, EC 4.1.1.44). Catalysed by 4-carboxymuconolactone decarboxylase: Rpic12D_1399, Rpic12D_2061, Rpic12D_2083, Rpic12D_4019.
* Geranoyl-CoA <=> 3-(4-Methylpent-3-en-1-yl)pent-2-enedioyl-CoA. ATP + Geranoyl-CoA + HCO3- <=> ADP + Orthophosphate + 3-(4-Methylpent-3-en-1-yl)pent-2-enedioyl-CoA (R03494, EC 6.4.1.5). Catalysed by geranyl-CoA carboxylase alpha subunit: Rpic12D_0115; geranyl-CoA carboxylase beta subunit: Rpic12D_0113.
* 3-Hydroxy-3-(4-methylpent-3-en-1-yl)glutaryl-CoA <=> 7-Methyl-3-oxo-6-octenoyl-CoA. 3-Hydroxy-3-(4-methylpent-3-en-1-yl)glutaryl-CoA <=> 7-Methyl-3-oxo-6-octenoyl-CoA + Acetate (R08090, EC 4.1.3.4). Catalysed by hydroxymethylglutaryl-CoA lyase: Rpic12D_0121, Rpic12D_1442.
* 7-Methyl-3-oxo-6-octenoyl-CoA <=> 5-Methylhex-4-enoyl-CoA + Acetyl-CoA. 7-Methyl-3-oxo-6-octenoyl-CoA + CoA <=> 5-Methylhex-4-enoyl-CoA + Acetyl-CoA (R08091, EC 2.3.1.16). Catalysed by acetyl-CoA acyltransferase: Rpic12D_1486, Rpic12D_0365.
* (2E)-5-Methylhexa-2,4-dienoyl-CoA <=> 3-Hydroxy-5-methylhex-4-enoyl-CoA. (2E)-5-Methylhexa-2,4-dienoyl-CoA + H2O <=> 3-Hydroxy-5-methylhex-4-enoyl-CoA (R08093, EC 4.2.1.17). Catalysed by enoyl-CoA hydratase: Rpic12D_2749; 3-hydroxyacyl-CoA dehydrogenase / enoyl-CoA hydratase / 3-hydroxybutyryl-CoA epimerase: Rpic12D_3852.
* 3-Hydroxy-5-methylhex-4-enoyl-CoA <=> 5-Methyl-3-oxo-4-hexenoyl-CoA. 3-Hydroxy-5-methylhex-4-enoyl-CoA + NAD+ <=> 5-Methyl-3-oxo-4-hexenoyl-CoA + NADH + H+ (R08094, EC 1.1.1.35). Catalysed by 3-hydroxyacyl-CoA dehydrogenase / enoyl-CoA hydratase / 3-hydroxybutyryl-CoA epimerase: Rpic12D_3852.
* 5-Methyl-3-oxo-4-hexenoyl-CoA <=> 3-Methylcrotonyl-CoA. 5-Methyl-3-oxo-4-hexenoyl-CoA + CoA <=> 3-Methylcrotonyl-CoA + Acetyl-CoA (R08095, EC 2.3.1.16). Catalysed by acetyl-CoA acyltransferase: Rpic12D_1486, Rpic12D_0365.
* 4-Hydroxyphenylglyoxylate <=> 4-Hydroxybenzaldehyde. 4-Hydroxyphenylglyoxylate <=> 4-Hydroxybenzaldehyde + CO2 (R02672, EC 4.1.1.7). Catalysed by benzoylformate decarboxylase: Rpic12D_1999.
* Chloranil <=> Tetrachlorohydroquinone. Tetrachlorohydroquinone + NAD+ <=> Chloranil + NADH + H+ (R11585, EC 1.1.1.404). Catalysed by tetrachlorobenzoquinone reductase: Rpic12D_4632.
* O-Phospho-L-serine <=> 3-Phosphonooxypyruvate. O-Phospho-L-serine + 2-Oxoglutarate <=> 3-Phosphonooxypyruvate + L-Glutamate (R04173, EC 2.6.1.52). Catalysed by phosphoserine aminotransferase: Rpic12D_0844.
* 2,3,4,5-Tetrahydrodipicolinate <=> (2S,4S)-4-Hydroxy-2,3,4,5-tetrahydrodipicolinate. 2,3,4,5-Tetrahydrodipicolinate + NAD+ + H2O <=> (2S,4S)-4-Hydroxy-2,3,4,5-tetrahydrodipicolinate + NADH + H+ (R04198, EC 1.17.1.8). Catalysed by 4-hydroxy-tetrahydrodipicolinate reductase: Rpic12D_2574.
* 2,3,4,5-Tetrahydrodipicolinate <=> (2S,4S)-4-Hydroxy-2,3,4,5-tetrahydrodipicolinate. 2,3,4,5-Tetrahydrodipicolinate + NADP+ + H2O <=> (2S,4S)-4-Hydroxy-2,3,4,5-tetrahydrodipicolinate + NADPH + H+ (R04199, EC 1.17.1.8). Catalysed by 4-hydroxy-tetrahydrodipicolinate reductase: Rpic12D_2574.
* 3-Chloro-cis,cis-muconate <=> Protoanemonin. 3-Chloro-cis,cis-muconate <=> Protoanemonin + Hydrochloric acid + CO2 (R05390, EC 5.5.1.1). Catalysed by muconate cycloisomerase: Rpic12D_1425.
* Protoanemonin <=> cis-Acetylacrylate. Protoanemonin + H2O <=> cis-Acetylacrylate (R05510, EC 3.1.1.45). Catalysed by carboxymethylenebutenolidase: Rpic12D_2040.
* 2,3,4,5-Tetrahydrodipicolinate <=> N-Succinyl-2-L-amino-6-oxoheptanedioate. Succinyl-CoA + 2,3,4,5-Tetrahydrodipicolinate + H2O <=> CoA + N-Succinyl-2-L-amino-6-oxoheptanedioate (R04365, EC 2.3.1.117). Catalysed by 2,3,4,5-tetrahydropyridine-2,6-dicarboxylate N-succinyltransferase: Rpic12D_1330.
* N-Succinyl-LL-2,6-diaminoheptanedioate <=> N-Succinyl-2-L-amino-6-oxoheptanedioate. N-Succinyl-LL-2,6-diaminoheptanedioate + 2-Oxoglutarate <=> N-Succinyl-2-L-amino-6-oxoheptanedioate + L-Glutamate (R04475, EC 2.6.1.17). Catalysed by acetylornithine/N-succinyldiaminopimelate aminotransferase: Rpic12D_2313; N-succinyldiaminopimelate aminotransferase: Rpic12D_1331.
* cis-4-Carboxymethylenebut-2-en-4-olide <=> 2-Maleylacetate. cis-4-Carboxymethylenebut-2-en-4-olide + H2O <=> 2-Maleylacetate (R03893, EC 3.1.1.45). Catalysed by carboxymethylenebutenolidase: Rpic12D_2040.
* 3-Sulfocatechol <=> 2-Hydroxymuconate. 3-Sulfocatechol + Oxygen + H2O <=> 2-Hydroxymuconate + Sulfite (R07795, EC 1.13.11.2). Catalysed by catechol 2,3-dioxygenase: Rpic12D_3548.
* Ethanol <=> Acetaldehyde. Ethanol + 2 Ferricytochrome c <=> 2 Ferrocytochrome c + Acetaldehyde + 2 H+ (R05198, EC 1.1.2.8). Catalysed by alcohol dehydrogenase (cytochrome c): Rpic12D_2100.
* Parathion <=> Paraoxon. Parathion + [Reduced NADPH---hemoprotein reductase] + Oxygen <=> Paraoxon + [Oxidized NADPH---hemoprotein reductase] + Sulfur + H2O (R05259, EC 1.14.14.1). Catalysed by cytochrome P450 / NADPH-cytochrome P450 reductase: Rpic12D_4368.
* 2-Chloroethanol <=> Chloroacetaldehyde. 2-Chloroethanol + 2 Ferricytochrome c <=> Chloroacetaldehyde + 2 Ferrocytochrome c + 2 H+ (R05285, EC 1.1.2.8). Catalysed by alcohol dehydrogenase (cytochrome c): Rpic12D_2100.
* Chloroacetaldehyde <=> Chloroacetic acid. Chloroacetaldehyde + NAD+ + H2O <=> Chloroacetic acid + NADH + H+ (R05286, EC 1.2.1.3). Catalysed by aldehyde dehydrogenase (NAD+): Rpic12D_1033, Rpic12D_1403, Rpic12D_2161.
* Chloroacetic acid <=> Glycolate. Chloroacetic acid + H2O <=> Glycolate + Hydrochloric acid (R05287, EC 3.8.1.2, 3.8.1.3). Catalysed by 2-haloacid dehalogenase: Rpic12D_1301; haloacetate dehalogenase: Rpic12D_0105.
* 4-Methylmuconolactone <=> 3-Methyl-cis,cis-hexadienedioate (R05300, EC 5.5.1.1). Catalysed by muconate cycloisomerase: Rpic12D_1425.
* trans-3-Chloro-2-propene-1-ol <=> trans-3-Chloroallyl aldehyde. trans-3-Chloro-2-propene-1-ol + NAD+ <=> trans-3-Chloroallyl aldehyde + NADH + H+ (R05233, EC 1.1.1.1). Catalysed by S-(hydroxymethyl)glutathione dehydrogenase / alcohol dehydrogenase: Rpic12D_0522; alcohol dehydrogenase, propanol-preferring: Rpic12D_4570.
* trans-3-Chloroallyl aldehyde <=> trans-3-Chloroacrylic acid. trans-3-Chloroallyl aldehyde + H2O <=> trans-3-Chloroacrylic acid + 2 H+ (R05237, EC 1.2.1.3). Catalysed by aldehyde dehydrogenase (NAD+): Rpic12D_1033, Rpic12D_1403, Rpic12D_2161.
* cis-3-Chloro-2-propene-1-ol <=> cis-3-Chloroallyl aldehyde. cis-3-Chloro-2-propene-1-ol + NAD+ <=> cis-3-Chloroallyl aldehyde + NADH + H+ (R05234, EC 1.1.1.1). Catalysed by S-(hydroxymethyl)glutathione dehydrogenase / alcohol dehydrogenase: Rpic12D_0522; alcohol dehydrogenase, propanol-preferring: Rpic12D_4570.
* cis-3-Chloroallyl aldehyde <=> cis-3-Chloroacrylic acid. cis-3-Chloroallyl aldehyde + H2O <=> cis-3-Chloroacrylic acid + 2 H+ (R05238, EC 1.2.1.3). Catalysed by aldehyde dehydrogenase (NAD+): Rpic12D_1033, Rpic12D_1403, Rpic12D_2161.
* 4-Hydroxyphthalate <=> 3-Hydroxybenzoate. 4-Hydroxyphthalate <=> 3-Hydroxybenzoate + CO2 (R05375, EC 4.1.1.55). Catalysed by 4,5-dihydroxyphthalate decarboxylase: Rpic12D_2784, Rpic12D_4963.
* 3-Vinylcatechol <=> 2-Hydroxy-6-oxoocta-2,4,7-trienoate. 3-Vinylcatechol + Oxygen <=> 2-Hydroxy-6-oxoocta-2,4,7-trienoate (R05404, EC 1.13.11.2). Catalysed by catechol 2,3-dioxygenase: Rpic12D_3548.
* 2-Hydroxy-6-oxoocta-2,4,7-trienoate <=> 2-Hydroxy-2,4-pentadienoate + Acrylic acid. 2-Hydroxy-6-oxoocta-2,4,7-trienoate + H2O <=> 2-Hydroxy-2,4-pentadienoate + Acrylic acid (R05362, EC 3.7.1.9). Catalysed by 2-hydroxymuconate-semialdehyde hydrolase: Rpic12D_3545.
* Benzoylacetyl-CoA <=> Benzoyl-CoA. Benzoylacetyl-CoA + CoA <=> Benzoyl-CoA + Acetyl-CoA (R05506, EC 2.3.1.16). Catalysed by acetyl-CoA acyltransferase: Rpic12D_1486, Rpic12D_0365.
* 3-(3-Hydroxyphenyl)propanoic acid <=> 3-(2,3-Dihydroxyphenyl)propanoate. 3-(3-Hydroxyphenyl)propanoic acid + Oxygen + NADH + H+ <=> 3-(2,3-Dihydroxyphenyl)propanoate + H2O + NAD+ (R06786, EC 1.14.13.127). Catalysed by 3-(3-hydroxy-phenyl)propionate hydroxylase: Rpic12D_4661.
* 4-Chlorocatechol <=> 3-Chloro-cis,cis-muconate. 4-Chlorocatechol + Oxygen <=> 3-Chloro-cis,cis-muconate (R04258, EC 1.13.11.1). Catalysed by catechol 1,2-dioxygenase: Rpic12D_1427.
* 4-Chlorocatechol <=> 5-Chloro-2-hydroxymuconic semialdehyde. 4-Chlorocatechol + Oxygen <=> 5-Chloro-2-hydroxymuconic semialdehyde (R05406, EC 1.13.11.2). Catalysed by catechol 2,3-dioxygenase: Rpic12D_3548.
* Lactoyl-CoA <=> (S)-Lactate. Lactoyl-CoA + Acetate <=> (S)-Lactate + Acetyl-CoA (R05508, EC 2.8.3.1). Catalysed by propionate CoA-transferase: Rpic12D_0361.
* cis-2-Chloro-4-carboxymethylenebut-2-en-1,4-olide <=> 2-Chloromaleylacetate. cis-2-Chloro-4-carboxymethylenebut-2-en-1,4-olide + H2O <=> 2-Chloromaleylacetate (R05511, EC 3.1.1.45). Catalysed by carboxymethylenebutenolidase: Rpic12D_2040.
* trans-4-Carboxymethylenebut-2-en-4-olide <=> 2-Maleylacetate. trans-4-Carboxymethylenebut-2-en-4-olide + H2O <=> 2-Maleylacetate (R06838, EC 3.1.1.45). Catalysed by carboxymethylenebutenolidase: Rpic12D_2040.
* N-Cyclohexylformamide <=> Cyclohexyl isocyanide. N-Cyclohexylformamide <=> Cyclohexyl isocyanide + H2O (R05771, EC 4.2.1.103). Catalysed by cyclohexyl-isocyanide hydratase: Rpic12D_4003.
* 2,5-Dichloro-carboxymethylenebut-2-en-4-olide <=> 2,5-Dichloro-4-oxohex-2-enedioate. 2,5-Dichloro-carboxymethylenebut-2-en-4-olide + H2O <=> 2,5-Dichloro-4-oxohex-2-enedioate (R06835, EC 3.1.1.45). Catalysed by carboxymethylenebutenolidase: Rpic12D_2040.
* 4-Hydroxyphenacyl alcohol <=> 4-Hydroxybenzoate. 4-Hydroxyphenacyl alcohol + Oxygen <=> 4-Hydroxybenzoate + Formate (R01305, EC 1.13.11.41). Catalysed by 2,4'-dihydroxyacetophenone dioxygenase: Rpic12D_2131.
* 1-Hydroxymethylnaphthalene <=> 1-Naphthaldehyde. 1-Hydroxymethylnaphthalene + NAD+ <=> 1-Naphthaldehyde + NADH + H+ (R06917, EC 1.1.1.1). Catalysed by S-(hydroxymethyl)glutathione dehydrogenase / alcohol dehydrogenase: Rpic12D_0522; alcohol dehydrogenase, propanol-preferring: Rpic12D_4570.
* (2-Naphthyl)methanol <=> 2-Naphthaldehyde. (2-Naphthyl)methanol + NAD+ <=> 2-Naphthaldehyde + NADH + H+ (R06927, EC 1.1.1.1). Catalysed by S-(hydroxymethyl)glutathione dehydrogenase / alcohol dehydrogenase: Rpic12D_0522; alcohol dehydrogenase, propanol-preferring: Rpic12D_4570.
* 2-Phenylacetamide <=> Phenylacetic acid. 2-Phenylacetamide + H2O <=> Phenylacetic acid + Ammonia (R02540, EC 3.5.1.4). Catalysed by amidase: Rpic12D_1453.
* alpha-Oxo-benzeneacetic acid <=> Benzaldehyde. alpha-Oxo-benzeneacetic acid <=> Benzaldehyde + CO2 (R01764, EC 4.1.1.7). Catalysed by benzoylformate decarboxylase: Rpic12D_1999.
* 3-Hydroxy-5-oxohexanoate <=> 3-Hydroxy-5-oxohexanoyl-CoA. 3-Hydroxy-5-oxohexanoate + Acetyl-CoA <=> 3-Hydroxy-5-oxohexanoyl-CoA + Acetate (R07832, EC 2.8.3.8). Catalysed by acetate CoA/acetoacetate CoA-transferase alpha subunit: Rpic12D_4141; acetate CoA/acetoacetate CoA-transferase beta subunit: Rpic12D_4140.
* Thiobenzamide <=> Thiobenzamide S-oxide. Thiobenzamide + Oxygen + NADPH + H+ <=> Thiobenzamide S-oxide + NADP+ + H2O (R07836, EC 1.14.13.-). Catalysed by monooxygenase: Rpic12D_0445, Rpic12D_4462.
* Thiobenzamide S-oxide <=> Thiobenzamide S,S-dioxide. Thiobenzamide S-oxide + NADPH + H+ + Oxygen <=> Thiobenzamide S,S-dioxide + NADP+ + H2O (R07837, EC 1.14.13.-). Catalysed by monooxygenase: Rpic12D_0445, Rpic12D_4462.
* Benzamide <=> Benzoate. Benzamide + H2O <=> Benzoate + Ammonia (R05590, EC 3.5.1.4). Catalysed by amidase: Rpic12D_1453.
* Trinitrotoluene <=> 4-Hydroxylamino-2,6-dinitrotoluene. Trinitrotoluene + 2 NADPH + 2 H+ <=> 4-Hydroxylamino-2,6-dinitrotoluene + 2 NADP+ + H2O (R08014, EC 1.-.-.-). Catalysed by N-ethylmaleimide reductase: Rpic12D_1138.
* Trinitrotoluene <=> 4-Hydroxylamino-2,6-dinitrotoluene. Trinitrotoluene + 2 NADH + 2 H+ <=> 4-Hydroxylamino-2,6-dinitrotoluene + 2 NAD+ + H2O (R08017, EC 1.-.-.-). Catalysed by N-ethylmaleimide reductase: Rpic12D_1138.
* Trinitrotoluene <=> 2-Hydroxylamino-4,6-dinitrotoluene. Trinitrotoluene + 2 NADH + 2 H+ <=> 2-Hydroxylamino-4,6-dinitrotoluene + 2 NAD+ + H2O (R08042, EC 1.-.-.-). Catalysed by N-ethylmaleimide reductase: Rpic12D_1138.
* Links (R)-(+)-Citronellal and Citronellate. (R)-(+)-Citronellal + NAD+ + H2O <=> Citronellate + NADH + H+ (R08087, EC 1.2.1.-). Catalysed by citronellol/citronellal dehydrogenase: Rpic12D_0112.
* Citronellyl-CoA <=> Geranoyl-CoA. Citronellyl-CoA + Acceptor <=> Geranoyl-CoA + Reduced acceptor (R08089, EC 1.3.99.-). Catalysed by citronellyl-CoA dehydrogenase: Rpic12D_0114.
* Links (S)-(-)-Citronellal and Citronellate. (S)-(-)-Citronellal + NAD+ + H2O <=> Citronellate + NADH + H+ (R08096, EC 1.2.1.-). Catalysed by citronellol/citronellal dehydrogenase: Rpic12D_0112.
* 2-Fluorobenzoate <=> 2-Fluorocyclohexadiene-cis,cis-1,2-diol-1-carboxylate. 2-Fluorobenzoate + NADH + H+ + Oxygen <=> 2-Fluorocyclohexadiene-cis,cis-1,2-diol-1-carboxylate + NAD+ (R08100, EC 1.14.12.10). Catalysed by benzoate/toluate 1,2-dioxygenase subunit alpha: Rpic12D_1428; benzoate/toluate 1,2-dioxygenase subunit beta: Rpic12D_1429; benzoate/toluate 1,2-dioxygenase reductase component: Rpic12D_1430.
* 2-Fluorobenzoate <=> 6-Fluorocyclohexadiene-cis,cis-1,2-diol-1-carboxylate. 2-Fluorobenzoate + NADH + H+ + Oxygen <=> 6-Fluorocyclohexadiene-cis,cis-1,2-diol-1-carboxylate + NAD+ (R08101, EC 1.14.12.10). Catalysed by benzoate/toluate 1,2-dioxygenase subunit alpha: Rpic12D_1428; benzoate/toluate 1,2-dioxygenase subunit beta: Rpic12D_1429; benzoate/toluate 1,2-dioxygenase reductase component: Rpic12D_1430.
* 3-Fluorocatechol <=> 2-Fluoro-cis,cis-muconate. 3-Fluorocatechol + Oxygen <=> 2-Fluoro-cis,cis-muconate (R08114, EC 1.13.11.1). Catalysed by catechol 1,2-dioxygenase: Rpic12D_1427.
* 5-Fluoromuconolactone <=> 2-Maleylacetate. 5-Fluoromuconolactone + H2O <=> 2-Maleylacetate + Hydrofluoric acid (R08120, EC 3.1.1.45). Catalysed by carboxymethylenebutenolidase: Rpic12D_2040.
* 4-Fluorocatechol <=> 3-Fluoro-cis,cis-muconate. 4-Fluorocatechol + Oxygen <=> 3-Fluoro-cis,cis-muconate (R08115, EC 1.13.11.1). Catalysed by catechol 1,2-dioxygenase: Rpic12D_1427.
* 3-Fluoro-cis,cis-muconate <=> 4-Fluoromuconolactone (R08116, EC 5.5.1.1). Catalysed by muconate cycloisomerase: Rpic12D_1425.
* 4-Fluoromuconolactone <=> 2-Maleylacetate. 4-Fluoromuconolactone + H2O <=> 2-Maleylacetate + Hydrofluoric acid (R08121, EC 3.1.1.45). Catalysed by carboxymethylenebutenolidase: Rpic12D_2040.
* 3-Fluorobenzoate <=> 3-Fluorocyclohexadiene-cis,cis-1,2-diol-1-carboxylate. 3-Fluorobenzoate + NADH + Oxygen + H+ <=> 3-Fluorocyclohexadiene-cis,cis-1,2-diol-1-carboxylate + NAD+ (R08108, EC 1.14.12.10). Catalysed by benzoate/toluate 1,2-dioxygenase subunit alpha: Rpic12D_1428; benzoate/toluate 1,2-dioxygenase subunit beta: Rpic12D_1429; benzoate/toluate 1,2-dioxygenase reductase component: Rpic12D_1430.
* 3-Fluorocyclohexadiene-cis,cis-1,2-diol-1-carboxylate <=> 3-Fluorocatechol. 3-Fluorocyclohexadiene-cis,cis-1,2-diol-1-carboxylate + NAD+ <=> 3-Fluorocatechol + NADH + CO2 + H+ (R08111, EC 1.3.1.25). Catalysed by dihydroxycyclohexadiene carboxylate dehydrogenase: Rpic12D_1431.
* 3-Fluorobenzoate <=> 5-Fluorocyclohexadiene-cis,cis-1,2-diol-1-carboxylate. 3-Fluorobenzoate + NADH + H+ + Oxygen <=> 5-Fluorocyclohexadiene-cis,cis-1,2-diol-1-carboxylate + NAD+ (R08109, EC 1.14.12.10). Catalysed by benzoate/toluate 1,2-dioxygenase subunit alpha: Rpic12D_1428; benzoate/toluate 1,2-dioxygenase subunit beta: Rpic12D_1429; benzoate/toluate 1,2-dioxygenase reductase component: Rpic12D_1430.
* 5-Fluorocyclohexadiene-cis,cis-1,2-diol-1-carboxylate <=> 4-Fluorocatechol. 5-Fluorocyclohexadiene-cis,cis-1,2-diol-1-carboxylate + NAD+ <=> 4-Fluorocatechol + NADH + CO2 + H+ (R08112, EC 1.3.1.25). Catalysed by dihydroxycyclohexadiene carboxylate dehydrogenase: Rpic12D_1431.
* 4-Fluorobenzoate <=> 4-Fluorocyclohexadiene-cis,cis-1,2-diol-1-carboxylate. 4-Fluorobenzoate + NADH + H+ + Oxygen <=> 4-Fluorocyclohexadiene-cis,cis-1,2-diol-1-carboxylate + NAD+ (R08110, EC 1.14.12.10). Catalysed by benzoate/toluate 1,2-dioxygenase subunit alpha: Rpic12D_1428; benzoate/toluate 1,2-dioxygenase subunit beta: Rpic12D_1429; benzoate/toluate 1,2-dioxygenase reductase component: Rpic12D_1430.
* 4-Fluorocyclohexadiene-cis,cis-1,2-diol-1-carboxylate <=> 4-Fluorocatechol. 4-Fluorocyclohexadiene-cis,cis-1,2-diol-1-carboxylate + NAD+ <=> 4-Fluorocatechol + NADH + CO2 + H+ (R08113, EC 1.3.1.25). Catalysed by dihydroxycyclohexadiene carboxylate dehydrogenase: Rpic12D_1431.
* Tetrachlorocatechol <=> Tetrachloro-cis,cis-muconate. Tetrachlorocatechol + Oxygen <=> Tetrachloro-cis,cis-muconate (R09134, EC 1.13.11.1). Catalysed by catechol 1,2-dioxygenase: Rpic12D_1427.
* 2,3,5-Trichlorodienelactone <=> 2,3,5-Trichloromaleylacetate. 2,3,5-Trichlorodienelactone + H2O <=> 2,3,5-Trichloromaleylacetate (R09136, EC 3.1.1.45). Catalysed by carboxymethylenebutenolidase: Rpic12D_2040.
* 3-Chloro-2-methyldienelactone <=> 3-Chloro-2-methylmaleylacetate. 3-Chloro-2-methyldienelactone + H2O <=> 3-Chloro-2-methylmaleylacetate (R09220, EC 3.1.1.45). Catalysed by carboxymethylenebutenolidase: Rpic12D_2040.
* 2-Chloro-5-methyl-cis-dienelactone <=> 2-Chloro-5-methylmaleylacetate. 2-Chloro-5-methyl-cis-dienelactone + H2O <=> 2-Chloro-5-methylmaleylacetate (R09222, EC 3.1.1.45). Catalysed by carboxymethylenebutenolidase: Rpic12D_2040.
* 3-Hydroxyaminophenol <=> Aminohydroquinone (R06988, EC 5.4.4.3). Catalysed by 3-(hydroxyamino)phenol mutase: Rpic12D_1179.
* 3-Hydroxyaminophenol <=> 4-Aminocatechol (R09284, EC 5.4.4.3). Catalysed by 3-(hydroxyamino)phenol mutase: Rpic12D_1179.
* Methanesulfonic acid <=> Sulfite. Methanesulfonic acid + NADH + H+ + Oxygen <=> Formaldehyde + NAD+ + Sulfite + H2O (R09513, EC 1.14.13.111). Catalysed by toluene monooxygenase system ferredoxin subunit: Rpic12D_3558; toluene monooxygenase electron transfer component: Rpic12D_3561.
* Links beta-Citronellol and (R)-(+)-Citronellal. beta-Citronellol + NAD+ <=> (R)-(+)-Citronellal + NADH + H+ (R10125, EC 1.1.1.-). Catalysed by citronellol/citronellal dehydrogenase: Rpic12D_0112.
* Links (-)-Citronellol and (S)-(-)-Citronellal. (-)-Citronellol + NAD+ <=> (S)-(-)-Citronellal + NADH + H+ (R10126, EC 1.1.1.-). Catalysed by citronellol/citronellal dehydrogenase: Rpic12D_0112.
* Methanesulfonic acid <=> Sulfite. Methanesulfonic acid + Reduced FMN + Oxygen <=> FMN + Sulfite + H2O + Formaldehyde (R10206, EC 1.14.14.34, 1.14.14.5). Catalysed by FMN reductase: Rpic12D_1275; alkanesulfonate monooxygenase: Rpic12D_1278, Rpic12D_4595.
* 2-Furoate <=> 2-Furoyl-CoA. ATP + 2-Furoate + CoA <=> AMP + Diphosphate + 2-Furoyl-CoA (R02986, EC 6.2.1.31). Catalysed by 2-furoate---CoA ligase: Rpic12D_1747.
* 2-Furoyl-CoA <=> S-(5-Hydroxy-2-furoyl)-CoA. 2-Furoyl-CoA + Acceptor + H2O <=> S-(5-Hydroxy-2-furoyl)-CoA + Reduced acceptor (R02987, EC 1.3.99.8). Catalysed by 2-furoyl-CoA dehydrogenase large subunit: Rpic12D_1744; 2-furoyl-CoA dehydrogenase FAD binding subunit: Rpic12D_1745; 2-furoyl-CoA dehydrogenase 2Fe-2S iron sulfur subunit: Rpic12D_1746.
* 2-Oxoglutaryl-CoA <=> 2-Oxoglutarate. 2-Oxoglutaryl-CoA + H2O <=> 2-Oxoglutarate + CoA (R10210). Catalysed by 2-oxoglutaroyl-CoA hydrolase: Rpic12D_1748.
* 2-Aminoethylphosphonate <=> Phosphonoacetaldehyde. 2-Aminoethylphosphonate + Oxygen + H2O <=> Phosphonoacetaldehyde + Ammonia + Hydrogen peroxide (R13389, EC 1.5.3.27). Catalysed by 2-(methylaminoethyl)phosphonate oxidase: Rpic12D_4606.
* 3,24-Dioxocholest-4-en-26-oyl-CoA <=> 3-Oxochol-4-en-24-oyl-CoA. 3,24-Dioxocholest-4-en-26-oyl-CoA + CoA <=> 3-Oxochol-4-en-24-oyl-CoA + Propanoyl-CoA (R13467, EC 2.3.1.16). Catalysed by acetyl-CoA acyltransferase: Rpic12D_1486, Rpic12D_0365.
* 3,22-Dioxochol-4-en-24-oyl-CoA <=> 3-Oxopregnene-20-carboxyl-CoA. 3,22-Dioxochol-4-en-24-oyl-CoA + CoA <=> 3-Oxopregnene-20-carboxyl-CoA + Acetyl-CoA (R13471, EC 2.3.1.16). Catalysed by acetyl-CoA acyltransferase: Rpic12D_1486, Rpic12D_0365.
* (2E)-3-[(3aS,4S,5R,7aS)-5-Hydroxy-7a-methyl-1-oxooctahydro-1H-inden-4-yl]prop-2-enoyl-CoA <=> 3-[(3aS,4S,5R,7aS)-5-Hydroxy-7a-methyl-1-oxooctahydro-1H-inden-4-yl]-3-hydroxypropanoyl-CoA. (2E)-3-[(3aS,4S,5R,7aS)-5-Hydroxy-7a-methyl-1-oxooctahydro-1H-inden-4-yl]prop-2-enoyl-CoA + H2O <=> 3-[(3aS,4S,5R,7aS)-5-Hydroxy-7a-methyl-1-oxooctahydro-1H-inden-4-yl]-3-hydroxypropanoyl-CoA (R13477, EC 4.2.1.-). Catalysed by enoyl-CoA hydratase: Rpic12D_1871.
* 3-[(3aS,4S,5R,7aS)-5-Hydroxy-7a-methyl-1-oxooctahydro-1H-inden-4-yl]-3-oxopropanoyl-CoA <=> (3aS,4S,5R,7aS)-5-Hydroxy-7a-methyl-1-oxooctahydro-1H-indene-4-carboxyl-CoA + Acetyl-CoA. 3-[(3aS,4S,5R,7aS)-5-Hydroxy-7a-methyl-1-oxooctahydro-1H-inden-4-yl]-3-oxopropanoyl-CoA + CoA <=> (3aS,4S,5R,7aS)-5-Hydroxy-7a-methyl-1-oxooctahydro-1H-indene-4-carboxyl-CoA + Acetyl-CoA (R13479, EC 2.3.1.16). Catalysed by acetyl-CoA acyltransferase: Rpic12D_1486, Rpic12D_0365.
* 9-Carboxy-6-methyl-3,7-dioxononanoyl-CoA <=> 7-Carboxy-4-methyl-5-oxoheptanoyl-CoA. 9-Carboxy-6-methyl-3,7-dioxononanoyl-CoA + CoA <=> 7-Carboxy-4-methyl-5-oxoheptanoyl-CoA + Acetyl-CoA (R13483, EC 2.3.1.16). Catalysed by acetyl-CoA acyltransferase: Rpic12D_1486, Rpic12D_0365.
* 4-Nitrobenzoate <=> 4-Hydroxylaminobenzoate. 4-Nitrobenzoate + 2 NADPH + 2 H+ <=> 4-Hydroxylaminobenzoate + 2 NADP+ + H2O (R13557, EC 1.7.1.-). Catalysed by 4-nitrobenzoate reductase: Rpic12D_1610.

## Other genes on the map
* Rpic12D_1314: L-carnitine dehydratase/bile acid-inducible protein F [K01796; EC 5.1.99.4]
* Rpic12D_0955: ferredoxin, 2Fe-2S type, ISC system [K04755]

Name of this pathway: Microbial metabolism in diverse environments - Ralstonia pickettii 12D
KEGG pathway rpf01120

## Modules complete in this genome
* Pentose phosphate pathway, non-oxidative phase, fructose-6P => ribose-5P (M00007)
* Entner-Doudoroff pathway, glucose-6P => glyceraldehyde-3P + pyruvate (M00008)
* Homoprotocatechuate degradation, homoprotocatechuate => 2-oxohept-3-enedioate (M00533)
* Benzene degradation, benzene => catechol (M00548)
* Dissimilatory nitrate reduction, nitrate => ammonia (M00530)
* Benzoate degradation, benzoate => catechol / methylbenzoate => methylcatechol (M00551)
* Sulfur oxidation, SOX system, thiosulfate => sulfate (M00595)
* Catechol ortho-cleavage, catechol => 3-oxoadipate (M00568)
* Catechol meta-cleavage, catechol => acetyl-CoA / 4-methylcatechol => propanoyl-CoA (M00569)
* Phosphate acetyltransferase-acetate kinase pathway, acetyl-CoA => acetate (M00579)
* CAM (Crassulacean acid metabolism), dark (M00168)
* Phthalate degradation, phthalate => protocatechuate (M00623)
* Sulfide oxidation, sulfide => sulfur (M00985)
* Methylcitrate cycle (M00982)

## Related pathways
* Glycolysis / Gluconeogenesis; Citrate cycle (TCA cycle); Pentose phosphate pathway; Fructose and mannose metabolism; Ascorbate and aldarate metabolism; Purine metabolism; Glycine, serine and threonine metabolism; Lysine biosynthesis; Lysine degradation; Tyrosine metabolism; Phenylalanine metabolism; Chlorocyclohexane and chlorobenzene degradation; Benzoate degradation; Fluorobenzoate degradation; Furfural degradation; Phosphonate and phosphinate metabolism; Inositol phosphate metabolism; Pyruvate metabolism; Dioxin degradation; Xylene degradation; Toluene degradation; Polycyclic aromatic hydrocarbon degradation; Chloroalkane and chloroalkene degradation; Naphthalene degradation; Aminobenzoate degradation; Glyoxylate and dicarboxylate metabolism; Nitrotoluene degradation; Styrene degradation; Methane metabolism; Carbon fixation by Calvin cycle; Other carbon fixation pathways; Vitamin B6 metabolism; Nicotinate and nicotinamide metabolism; Limonene degradation; Pinene, camphor and geraniol degradation; Nitrogen metabolism; Sulfur metabolism; Caprolactam degradation
